One subsystem of output_orthofinder_from_IAI1 (PaulineGHG/aucomana), a genome-scale metabolic model of an organism or community that the file does not name: 7 reactions and 11 genes.

reaction | equation | compartment | EC | gene rule | PMID
glycerate kinase II | D-glycerate + ATP → H+ + 2-phospho-D-glycerate + ADP | cytosol | - | (CP000802_1_3313) or (CP000802_1_0587) | -
putative enolase/dehydratase | 2-phospho-D-glycerate ⇌ H2O + phosphoenolpyruvate | cytosol | - | (CP000802_1_2914) or (CP000802_1_1646) | -
phosphoenolpyruvate carboxylase | phosphoenolpyruvate + hydrogencarbonate → phosphate + oxaloacetate | cytosol | - | CP000802_1_4189 | -
malate dehydrogenase, (decarboxylating, NAD-requiring) (malic enzyme) | (S)-malate + NAD+ ⇌ oxaloacetate + NADH + H+ | cytosol | - | (CP000802_1_3427) or (CP000802_1_1557) | -
phosphoglyceromutase 1 | 2-phospho-D-glycerate ⇌ 3-phospho-D-glycerate | cytosol | - | (CP000802_1_0806) or (CP000802_1_3826) | -
serine hydroxymethyltransferase | L-serine + a tetrahydrofolate ⇌ a 5,10-methylenetetrahydrofolate + glycine + H2O | cytosol | - | CP000802_1_2694 | -
2-oxo-carboxylic acid reductase (glyoxalate reductase) (2-ketoaldonate reductase) | D-glycerate + NAD(P)+ ⇌ hydroxypyruvate + NAD(P)H + H+ | cytosol | - | CP000802_1_3757 | -

Genes: CP000802_1_2914, CP000802_1_1646, CP000802_1_3313, CP000802_1_0587, CP000802_1_2694, CP000802_1_3757, CP000802_1_3427, CP000802_1_1557, CP000802_1_4189, CP000802_1_0806, CP000802_1_3826

Subsystem: formaldehyde assimilation I (serine pathway)